# Cardiolipin Biosynthesis CL(a-13:0/i-17:0/i-16:0/a-17:0) (SMP0047051, PW047957)

Organism: Homo sapiens
Category: Disease

## Reactions and transport
1. NADH + Dihydroxyacetone phosphate + Hydrogen Ion => NAD + Glycerol 3-phosphate; catalyst: Glycerol-3-phosphate dehydrogenase [NAD(+)], cytoplasmic (GPD1)
2. Anteisotridecanoyl-CoA + Glycerol 3-phosphate => Coenzyme A + LPA(a-13:0/0:0); catalyst: Glycerol-3-phosphate acyltransferase 1, mitochondrial (GPAM)
3. Isoheptadecanoyl-CoA + LPA(a-13:0/0:0) => Coenzyme A + PA(a-13:0/i-17:0); catalyst: 1-acyl-sn-glycerol-3-phosphate acyltransferase epsilon (AGPAT5)
4. Cytidine triphosphate + PA(a-13:0/i-17:0) => CDP-DG(a-13:0/i-17:0) + Pyrophosphate; catalyst: Phosphatidate cytidylyltransferase 2 (CDS2); EC 2.7.7.41
5. CDP-DG(a-13:0/i-17:0) + Glycerol 3-phosphate => Cytidine monophosphate + PGP(a-13:0/i-17:0); catalyst: CDP-diacylglycerol--glycerol-3-phosphate 3-phosphatidyltransferase, mitochondrial (PGS1); EC 2.7.8.5
6. Water + PGP(a-13:0/i-17:0) => Phosphate + PG(a-13:0/i-17:0); catalyst: Phosphatidylglycerophosphatase and protein-tyrosine phosphatase 1 (PTPMT1)
7. PG(a-13:0/i-17:0) + CDP-DG(i-16:0/a-17:0) => Cytidine monophosphate + CL(a-13:0/i-17:0/i-16:0/a-17:0); catalyst: Cardiolipin synthase (CRLS1)

## Linked pathways
Glycolysis via Dihydroxyacetone phosphate

## Proteins
Phosphatidate cytidylyltransferase 2 (CDS2, O95674); Cardiolipin synthase (CRLS1, Q9UJA2); CDP-diacylglycerol--glycerol-3-phosphate 3-phosphatidyltransferase, mitochondrial (PGS1, Q32NB8); Glycerol-3-phosphate acyltransferase 1, mitochondrial (GPAM, Q9HCL2); Glycerol-3-phosphate dehydrogenase [NAD(+)], cytoplasmic (GPD1, P21695); Phosphatidylglycerophosphatase and protein-tyrosine phosphatase 1 (PTPMT1, Q8WUK0); 1-acyl-sn-glycerol-3-phosphate acyltransferase epsilon (AGPAT5, Q9NUQ2)

## Metabolites
Anteisotridecanoyl-CoA; CDP-DG(a-13:0/i-17:0); CDP-DG(i-16:0/a-17:0); CL(a-13:0/i-17:0/i-16:0/a-17:0); Coenzyme A; Cytidine monophosphate; Cytidine triphosphate; Dihydroxyacetone phosphate; Glycerol 3-phosphate; Hydrogen Ion; Isoheptadecanoyl-CoA; LPA(a-13:0/0:0); NAD; NADH; PA(a-13:0/i-17:0); PG(a-13:0/i-17:0); PGP(a-13:0/i-17:0); Phosphate; Pyrophosphate; Water

## Summary
Cardiolipin (CL) is an important component of the inner mitochondrial membrane where it constitutes about 20% of the total lipid composition. It is essential for the optimal function of numerous enzymes that are involved in mitochondrial energy metabolism. (Wikipedia) Cardiolipin biosynthesis occurs mainly in the mitochondria, but there also exists an alternative synthesis route for CDP-diacylglycerol that takes place in the endoplasmic reticulum. This second route may supplement this pathway. All membrane-localized enzymes are coloured dark green in the image. First, dihydroxyacetone phosphate (or glycerone phosphate) from glycolysis is used by the cytosolic enzyme glycerol-3-phosphate dehydrogenase [NAD(+)] to synthesize sn-glycerol 3-phosphate. Second, the mitochondrial outer membrane enzyme glycerol-3-phosphate acyltransferase esterifies an acyl-group to the sn-1 position of sn-glycerol 3-phosphate to form 1-acyl-sn-glycerol 3-phosphate (lysophosphatidic acid or LPA). Third, the enzyme 1-acyl-sn-glycerol-3-phosphate acyltransferase converts LPA into phosphatidic acid (PA or 1,2-diacyl-sn-glycerol 3-phosphate) by esterifying an acyl-group to the sn-2 position of the glycerol backbone. PA is then transferred to the inner mitochondrial membrane to continue cardiolipin synthesis. Fourth, magnesium-dependent phosphatidate cytidylyltransferase catalyzes the conversion of PA into CDP-diacylglycerol. Fifth, CDP-diacylglycerol--glycerol-3-phosphate 3-phosphatidyltransferase synthesizes phosphatidylglycerophosphate (PGP). Sixth, phosphatidylglycerophosphatase and protein-tyrosine phosphatase dephosphorylates PGP to form phosphatidylglycerol (PG). Last, cardiolipin synthase catalyzes the synthesis of cardiolipin by transferring a phosphatidyl group from a second CDP-diacylglycerol to PG. It requires a divalent metal cation cofactor. Newly synthesized cardiolipins undergo remodeling, a process carried out by the enzyme tafazzin. A mutated tafazzin gene disrupts this post-synthetic remodeling and causes Barth syndrome (BTHS), an X-linked human disease (PMID: 16973164). BTHS patients seem to lack acyl specificity and consequently, many potential cardiolipin species can exist (PMID: 16226238).

## References
PMID 16678169, PMID 21173190, PMID 22409430, PMID 18238778, PMID 16460752, PMID 24549054, PMID 7772607, PMID 14702039, PMID 17974005